A KEGG organism pathway
Organism: Chlamydia trachomatis B/Jali20/OT (Prokaryotes > Bacteria > Chlamydiota > Chlamydia)
Projected from a reference pathway through KEGG orthologs, so not all of it need apply to this organism.

Reactions
L-Aspartate => 4-Phospho-L-aspartate. ATP + L-Aspartate <=> ADP + 4-Phospho-L-aspartate (R00480, EC 2.7.2.4). Catalysed by aspartate kinase: lysC (JALI_3601).
Pyruvate + L-Aspartate 4-semialdehyde => (2S,4S)-4-Hydroxy-2,3,4,5-tetrahydrodipicolinate. L-Aspartate 4-semialdehyde + Pyruvate <=> (2S,4S)-4-Hydroxy-2,3,4,5-tetrahydrodipicolinate + H2O (R10147, EC 4.3.3.7). Catalysed by 4-hydroxy-tetrahydrodipicolinate synthase: dapA (JALI_3591).
(2S,4S)-4-Hydroxy-2,3,4,5-tetrahydrodipicolinate => 2,3,4,5-Tetrahydrodipicolinate. 2,3,4,5-Tetrahydrodipicolinate + NAD+ + H2O <=> (2S,4S)-4-Hydroxy-2,3,4,5-tetrahydrodipicolinate + NADH + H+ (R04198, EC 1.17.1.8). Catalysed by 4-hydroxy-tetrahydrodipicolinate reductase: dapB (JALI_3621).
(2S,4S)-4-Hydroxy-2,3,4,5-tetrahydrodipicolinate => 2,3,4,5-Tetrahydrodipicolinate. 2,3,4,5-Tetrahydrodipicolinate + NADP+ + H2O <=> (2S,4S)-4-Hydroxy-2,3,4,5-tetrahydrodipicolinate + NADPH + H+ (R04199, EC 1.17.1.8). Catalysed by 4-hydroxy-tetrahydrodipicolinate reductase: dapB.

Other genes on the map
asd (JALI_3611): aspartate-semialdehyde dehydrogenase [K00133; EC 1.2.1.11]

The pathway described above: Monobactam biosynthesis - Chlamydia trachomatis B/Jali20/OT
KEGG pathway ctj00261
Class: Metabolism > Biosynthesis of other secondary metabolites

Monobactams are beta-lactam antibiotics containing a monocyclic beta-lactam nucleus, which is structurally different from penicillin and cephalosporin core structures with another fused ring. This diagram shows biosynthesis of nocardicin A, a naturally occurring monobactam, via the pentapeptide formed by condensation of L-4-hydroxyphenylglycine (L-pHPG), L-arginine and L-serine. Other naturally occurring monobactams are also shown but the biosynthetic pathway is not yet fully characterized. Sulfazecin and other 3-aminomonobactamic acid derivatives are derived from serine or threonine, and tabtoxinine-beta-lactam is a phytotoxin. Aztreonam, a synthetic monobactam originally isolated as SQ 26,180 from Chromobacterium violaceum, is the first clinically used monobactam.
